One subsystem of iFS431 (IdunBurgos/Ruminiclostridium-cellullolyticum-model-final), a genome-scale metabolic model of Clostridium acetobutylicum ATCC 824: 4 reactions and 5 genes.
The model file names no subsystems; reactions are grouped by the subsystem or pathway that their identifiers have in BiGG, VMH, KEGG or MetaCyc, so a group may be only a fragment of its pathway.

1. dCTP deaminase, EC 3.5.4.13
   H+ + H2O + CTP -> NH3 + UTP  (cytoplasm)
   Genes: CAC0025

2. pyrimidine-nucleoside phosphorylase (cytosine), EC 2.4.2.2
   Ribose 1-phosphate + Cytosine -> Phosphate + Cytidine  (cytoplasm)
   Genes: CAC1546

3. dCMP deaminase, EC 3.5.4.12
   H+ + H2O + dCMP <-> NH3 + dUMP  (cytoplasm)
   Genes: CAC2876

4. pyruvate kinase, EC 2.7.1.40
   H+ + Phosphoenolpyruvate + dADP -> Pyruvate + dATP  (cytoplasm)
   Genes: CAC0518 or CAC1037

Genes: CAC0025, CAC1546, CAC2876, CAC0518, CAC1037

Subsystem: Pyrimidine metabolism